Cardiolipin Biosynthesis CL(18:1(9Z)/20:3(11Z,14Z,17Z)/20:4(5Z,8Z,11Z,14Z)/22:5(4Z,7Z,10Z,13Z,16Z)) (SMP0215476)

Organism: Homo sapiens
Category: Metabolite Pathway / Metabolic

Reactions among these elements:
1. Dihydroxyacetone phosphate + NADH => Glycerol 3-phosphate + NAD; enzyme: Glycerol-3-phosphate dehydrogenase [NAD(+)], cytoplasmic (GPD1)
2. Oleoyl-CoA + Glycerol 3-phosphate => Coenzyme A + LysoPA(18:1(9Z)/0:0); enzyme: Glycerol-3-phosphate acyltransferase (GPAM), glycerol-3-phosphate acyltransferase

Proteins:
Glycerol-3-phosphate dehydrogenase [NAD(+)], cytoplasmic (GPD1, P21695); 1-Acyl-sn-glycerol-3-phosphate acyltransferase epsilon (AGPAT5, Q9NUQ2); Phosphatidate cytidylyltransferase 2 (CDS2, O95674); CDP-diacylglycerol--glycerol-3-phosphate 3-phosphatidyltransferase, mitochondrial (PGS1, Q32NB8); Phosphatidylglycerophosphatase and protein-tyrosine phosphatase 1 (PTPMT1, Q8WUK0); Cardiolipin synthase (CRLS1, Q9UJA2); Glycerol-3-phosphate acyltransferase

Genes in the diagram:
GPAM

Metabolites:
CDP-DG(20:4(5Z,8Z,11Z,14Z)/22:5(4Z,7Z,10Z,13Z,16Z)); Coenzyme A; Cytidine monophosphate; Cytidine triphosphate; Dihydroxyacetone phosphate; Eicosatrienoyl-CoA; Glycerol 3-phosphate; Hydrogen Ion; LysoPA(18:1(9Z)/0:0); NAD; NADH; Oleoyl-CoA; PG(16:0/16:0); Phosphate; Pyrophosphate; Water

Description:
Cardiolipin (CL) is an important component of the inner mitochondrial membrane where it constitutes about 20% of the total lipid composition. It is essential for the optimal function of numerous enzymes that are involved in mitochondrial energy metabolism (Wikipedia). Cardiolipin biosynthesis occurs mainly in the mitochondria, but there also exists an alternative synthesis route for CDP-diacylglycerol that takes place in the endoplasmic reticulum. This second route may supplement this pathway. All membrane-localized enzymes are coloured dark green in the image. First, dihydroxyacetone phosphate (or glycerone phosphate) from glycolysis is used by the cytosolic enzyme glycerol-3-phosphate dehydrogenase [NAD(+)] to synthesize sn-glycerol 3-phosphate. Second, the mitochondrial outer membrane enzyme glycerol-3-phosphate acyltransferase esterifies an acyl-group to the sn-1 position of sn-glycerol 3-phosphate to form 1-acyl-sn-glycerol 3-phosphate (lysophosphatidic acid or LPA). Third, the enzyme 1-acyl-sn-glycerol-3-phosphate acyltransferase converts LPA into phosphatidic acid (PA or 1,2-diacyl-sn-glycerol 3-phosphate) by esterifying an acyl-group to the sn-2 position of the glycerol backbone. PA is then transferred to the inner mitochondrial membrane to continue cardiolipin synthesis. Fourth, magnesium-dependent phosphatidate cytidylyltransferase catalyzes the conversion of PA into CDP-diacylglycerol. Fifth, CDP-diacylglycerol--glycerol-3-phosphate 3-phosphatidyltransferase synthesizes phosphatidylglycerophosphate (PGP). Sixth, phosphatidylglycerophosphatase and protein-tyrosine phosphatase dephosphorylates PGP to form phosphatidylglycerol (PG). Last, cardiolipin synthase catalyzes the synthesis of cardiolipin by transferring a phosphatidyl group from a second CDP-diacylglycerol to PG. It requires a divalent metal cation cofactor.

References:
PMID 16678169, PMID 21173190, PMID 22409430, PMID 16460752, PMID 24549054, PMID 7772607, PMID 14702039, PMID 17974005